Tyrosine metabolism in Sarcina nov ERR2221284
Subsystem of AGORA2 Sarcina nov ERR2221284, a genome-scale metabolic model of Sarcina nov ERR2221284, version 2.01. It holds 4 reactions and 7 genes.

reaction | equation | compartment | EC | gene rule | PMID
5C2O3EDDC: 5 carboxy 2 oxohept 3 enedioate decarboxylation | 5-Carboxy-2-oxohept-3-enedioate + H+ -> 2-Hydroxyhepta-2-4-dienedioate + CO2 | cytosol | 4.1.1.68 | ERR2221284.contigs.RAST.CDS.1068 | -
PPND: prephenate dehydrogenase | NAD+ + Prephenate -> 3-(4-hydroxyphenyl)pyruvate + CO2 + NADH | cytosol | 1.3.1.12 | ERR2221284.contigs.RAST.CDS.616 | -
TYRTA: Tyrosine Transaminase | 2-Oxoglutarate + L-tyrosine <-> 3-(4-hydroxyphenyl)pyruvate + L-glutamate | cytosol | 2.6.1.1, 2.6.1.5, 2.6.1.57, 2.6.1.9 | (ERR2221284.contigs.RAST.CDS.3027 or ERR2221284.contigs.RAST.CDS.1203 or ERR2221284.contigs.RAST.CDS.1557 or ERR2221284.contigs.RAST.CDS.2151) or ERR2221284.contigs.RAST.CDS.1203 or (ERR2221284.contigs.RAST.CDS.330 and unknown gene) | -
PPND2: PrephenateNADP+ oxidoreductase(decarboxylating) | NADP+ + Prephenate -> 3-(4-hydroxyphenyl)pyruvate + CO2 + NADPH | cytosol | 1.3.1.13 | ERR2221284.contigs.RAST.CDS.616 | -

Genes: ERR2221284.contigs.RAST.CDS.1068, ERR2221284.contigs.RAST.CDS.616, ERR2221284.contigs.RAST.CDS.3027, ERR2221284.contigs.RAST.CDS.1203, ERR2221284.contigs.RAST.CDS.1557, ERR2221284.contigs.RAST.CDS.2151, ERR2221284.contigs.RAST.CDS.330